B. fragilis ATCC 25285 (complicatedZ/CGP): genome-scale metabolic model of an organism or community that the file does not name
File B. fragilis ATCC 25285.xml in the GitHub repository complicatedZ/CGP.
kbase_compartment_data_c0: {'pH': 7, 'potential': 0, 'compartmentIndex': '0'}
kbase_compartment_data_e0: {'pH': 7, 'potential': 0, 'compartmentIndex': '0'}

The model has 994 reactions, 1006 metabolites and 610 genes. Metabolites by compartment: cytosol 946, extracellular 60.
The model file names no subsystems; reactions are grouped by the subsystem or pathway that their identifiers have in BiGG, VMH, KEGG or MetaCyc, so a group may be only a fragment of its pathway.

Subsystems (reactions, genes):
- Reactions with no subsystem: 210, 130
- Transport: 70, 66
- Purine metabolism: 65, 43
- Exchange and demand reactions: 65, 0
- Pyrimidine metabolism: 58, 33
- Fatty acid biosynthesis: 36, 15
- Porphyrin and chlorophyll metabolism: 31, 22
- Glycine, serine and threonine metabolism: 18, 17
- Phenylalanine, tyrosine and tryptophan biosynthesis: 18, 17
- Alanine, aspartate and glutamate metabolism: 17, 17
- Amino sugar and nucleotide sugar metabolism: 15, 16
- Nicotinate and nicotinamide metabolism: 15, 14
- Histidine metabolism: 15, 13
- Folate biosynthesis: 14, 12
- Cysteine and methionine metabolism: 14, 12
- Arginine and proline metabolism: 14, 14
- Pentose phosphate pathway: 13, 12
- Lipopolysaccharide biosynthesis: 12, 13
- Pentose and glucuronate interconversions: 11, 10
- Pantothenate and CoA biosynthesis: 11, 7
- Glycolysis / Gluconeogenesis: 11, 13
- Lysine biosynthesis: 11, 10
- Fructose and mannose metabolism: 10, 10
- Vitamin B6 metabolism: 10, 8
- Citrate cycle (TCA cycle): 10, 12
- One carbon pool by folate: 10, 8
- Thiamine metabolism: 10, 8
- Valine, leucine and isoleucine biosynthesis: 10, 9
- Starch and sucrose metabolism: 9, 14
- Riboflavin metabolism: 9, 6
- Galactose metabolism: 9, 12
- biotin biosynthesis I: 9, 8
- Terpenoid backbone biosynthesis: 8, 7
- Fatty Acid Degradation: 8, 1
- Peptidoglycan biosynthesis: 7, 6
- Biotin metabolism: 7, 5
- Ubiquinone and other terpenoid-quinone biosynthesis: 7, 7
- Streptomycin biosynthesis: 6, 10
- Valine, leucine and isoleucine degradation: 6, 6
- Propanoate metabolism: 6, 6
- Pyruvate metabolism: 6, 6
- Methane metabolism: 4, 4
- Phosphonate and phosphinate metabolism: 4, 4
- Nitrogen metabolism: 4, 3
- Glycerophospholipid metabolism: 4, 3
- Glyoxylate and dicarboxylate metabolism: 3, 3
- D-Glutamine and D-glutamate metabolism: 3, 3
- superpathway of chorismate metabolism: 3, 3
- Taurine and hypotaurine metabolism: 2, 2
- Lipoic acid metabolism: 2, 1
- Glutathione metabolism: 2, 2
- D-Alanine metabolism: 2, 2
- aerobic respiration I (cytochrome c): 2, 4
- Carbon fixation in photosynthetic organisms: 2, 3
- beta-Alanine metabolism: 2, 2
- long-chain fatty acid activation: 2, 3
- Aminobenzoate degradation: 2, 4
- Phenylalanine metabolism: 2, 3
- Lysine degradation: 2, 1
- Tryptophan metabolism: 2, 2
- Inositol phosphate metabolism: 2, 1
- thiazole biosynthesis II (aerobic bacteria): 2, 2
- superpathway of (Kdo)2-lipid A biosynthesis: 1, 1
- (aminomethyl)phosphonate degradation: 1, 1
- D-arabinose degradation II: 1, 1
- 2-deoxy-D-glucose 6-phosphate degradation: 1, 1
- spermine and spermidine degradation I: 1, 1
- rubber biosynthesis: 1, 1
- heterolactic fermentation: 1, 1
- ATP biosynthesis: 1, 9
- Butanoate metabolism: 1, 3
- superpathway of methylglyoxal degradation: 1, 1
- acetoin degradation: 1, 1
- Sulfur metabolism: 1, 3
- phenylmercury acetate degradation: 1, 1
- Benzoate degradation: 1, 1
- superpathway of histidine, purine, and pyrimidine biosynthesis: 1, 1
- 9-decynoate biosynthesis: 1, 1
- sedoheptulose bisphosphate bypass: 1, 1
- superpathway of purine nucleotides de novo biosynthesis II: 1, 1
- pentose phosphate pathway (oxidative branch) I: 1, 1
- biotin biosynthesis II: 1, 1
- pyruvate fermentation to acetate and lactate I: 1, 1
- UDP-N-acetyl-beta-L-fucosamine biosynthesis: 1, 1
- lipoate biosynthesis and incorporation III (Bacillus): 1, 1
- L-lysine degradation VII: 1, 0
- Biosynthesis of siderophore group nonribosomal peptides: 1, 1
- poly(ribitol phosphate) wall teichoic acid biosynthesis I (B. subtilis): 1, 1
- L-lysine biosynthesis I: 1, 2
- superoxide radicals degradation: 1, 1
- Tyrosine metabolism: 1, 1
- vancomycin resistance I: 1, 1
- enterobacterial common antigen biosynthesis: 1, 2
- pyruvate to cytochrome bo oxidase electron transfer: 1, 1
- Styrene degradation: 1, 2
- muropeptide degradation: 1, 1
- Sphingolipid metabolism: 1, 1
- thiamine diphosphate biosynthesis I (E. coli): 1, 1
- thiazole biosynthesis I (facultative anaerobic bacteria): 1, 1
- methylerythritol phosphate pathway I: 1, 1
- superpathway of fucose and rhamnose degradation: 1, 1
- glycogen degradation I: 1, 1

Biomass reaction GramNegativeBiomass: 0.031 DNA + 0.563 Protein + 0.21 mRNA + 0.00280458 CoA + 0.00280458 ACP + 0.00280458 NAD + 0.00280458 NADP + 0.00280458 K+ + 0.00280458 Mg + 0.00280458 fe3 + 0.00280458 Ca2+ + 0.00280458 Cl- + 0.00280458 Co2+ + 0.00280458 Cu2+ + 0.00280458 FAD + 0.00280458 Fe2+ + 0.00280458 Mn2+ + 0.00280458 Sulfate + 0.00280458 Zn2+ + 0.00280458 Pyridoxal phosphate + 0.00280458 Riboflavin + 0.00280458 S-Adenosyl-L-methionine + 0.00280458 10-Formyltetrahydrofolate + 0.00280458 Tetrahydrofolate + 0.00280458 5-Methyltetrahydrofolate + 0.00280458 GSH + 0.00280458 Heme + 0.00280458 Siroheme + 0.00280458 Spermidine + 0.00280458 Putrescine + 0.00280458 TPP + 0.00280458 Ubiquinone-8 + 0.00280458 2-Demethylmenaquinone 8 + 0.00280458 Menaquinone 8 + 0.00280458 Calomide + 0.00280458 BIOT + 0.00280458 UDP-N-acetylglucosamine + 0.00280458 FMN + 0.0311018 Stearoylcardiolipin (B. subtilis) + 0.0311018 Phosphatidylglycerol dioctadecanoyl + 0.0311018 phosphatidylethanolamine dioctadecanoyl + 0.0250024 core oligosaccharide lipid A + 0.0250024 Bactoprenyl diphosphate + 0.0250024 Peptidoglycan polymer (n subunits) + 40 ATP + 40 H2O => 0.00280458 apo-ACP + 39.9972 Phosphate + 0.00280458 Dimethylbenzimidazole + 0.00280458 Cobinamide + 0.0250024 Peptidoglycan polymer (n-1 subunits) + 40 ADP + 40 H+ + Biomass